A KEGG organism pathway
Organism: Noviluteimonas caseinilytica (Prokaryotes > Bacteria > other Gammaproteobacteria > Noviluteimonas) (part 2 of 2)
Derived from the reference map by orthology, which does not show that the pathway is active here.

## Reaction sequence 12 (genes listed for only part of it)
(2) 4-Hydroxybenzoate + all-trans-Polyprenyl diphosphate => 4-Hydroxy-3-polyprenylbenzoate. all-trans-Polyprenyl diphosphate + 4-Hydroxybenzoate <=> 4-Hydroxy-3-polyprenylbenzoate + Diphosphate (R05000, EC 2.5.1.39). Catalysed by 4-hydroxybenzoate polyprenyltransferase: ubiA (LYSCAS_12700).
(3) 4-Hydroxy-3-polyprenylbenzoate => 2-Polyprenylphenol. Reaction R04985. No gene is listed for this step.
(4) 2-Polyprenylphenol => 2-Polyprenyl-6-hydroxyphenol. Reaction R08768. No gene is listed for this step.
(5) 2-Polyprenyl-6-hydroxyphenol => 2-Polyprenyl-6-methoxyphenol. 2-Polyprenyl-6-hydroxyphenol + S-Adenosyl-L-methionine <=> 2-Polyprenyl-6-methoxyphenol + S-Adenosyl-L-homocysteine (R08769, EC 2.1.1.222). Catalysed by 2-polyprenyl-6-hydroxyphenyl methylase / 3-demethylubiquinone-9 3-methyltransferase: ubiG (LYSCAS_01380).
(6) 2-Polyprenyl-6-methoxyphenol => 2-Methoxy-6-all-trans-polyprenyl-1,4-benzoquinol. 2-Polyprenyl-6-methoxyphenol + Oxygen <=> 2-Methoxy-6-all-trans-polyprenyl-1,4-benzoquinol + H2O (R12658, EC 1.14.13.-). Catalysed by 2-octaprenyl-6-methoxyphenol hydroxylase: ubiH (LYSCAS_05730).
(7) 2-Methoxy-6-all-trans-polyprenyl-1,4-benzoquinol => 5-Methoxy-2-methyl-3-(all-trans-polyprenyl)benzene-1,4-diol. S-Adenosyl-L-methionine + 2-Methoxy-6-all-trans-polyprenyl-1,4-benzoquinol <=> S-Adenosyl-L-homocysteine + 5-Methoxy-2-methyl-3-(all-trans-polyprenyl)benzene-1,4-diol (R09737, EC 2.1.1.201). Catalysed by demethylmenaquinone methyltransferase / 2-methoxy-6-polyprenyl-1,4-benzoquinol methylase: ubiE (LYSCAS_11190).
(8) 5-Methoxy-2-methyl-3-(all-trans-polyprenyl)benzene-1,4-diol => 3-Demethylubiquinol. 5-Methoxy-2-methyl-3-(all-trans-polyprenyl)benzene-1,4-diol + Reduced acceptor + Oxygen <=> 3-Demethylubiquinol + Acceptor + H2O (R12067, EC 1.14.99.60). Catalysed by 3-demethoxyubiquinol 3-hydroxylase: visC (LYSCAS_05720); 3-demethoxyubiquinol 3-hydroxylase: coq7 (LYSCAS_08980).
(9) 3-Demethylubiquinol => Ubiquinol. S-Adenosyl-L-methionine + 3-Demethylubiquinol <=> S-Adenosyl-L-homocysteine + Ubiquinol (R12657, EC 2.1.1.64). Catalysed by 2-polyprenyl-6-hydroxyphenyl methylase / 3-demethylubiquinone-9 3-methyltransferase: ubiG.

## Reaction sequence 13 (genes listed for only part of it)
(1) L-Tryptophan => L-Formylkynurenine. L-Tryptophan + Oxygen <=> L-Formylkynurenine (R00678, EC 1.13.11.11). Catalysed by tryptophan 2,3-dioxygenase: kynA (LYSCAS_09290).
(2) L-Formylkynurenine => L-Kynurenine. Reaction R01959. No gene is listed for this step.
(3) L-Kynurenine => 3-Hydroxy-L-kynurenine. L-Kynurenine + Oxygen + NADPH + H+ <=> 3-Hydroxy-L-kynurenine + NADP+ + H2O (R01960, EC 1.14.13.9). Catalysed by kynurenine 3-monooxygenase: kmo (LYSCAS_30070).
(4) 3-Hydroxy-L-kynurenine => 3-Hydroxyanthranilate. 3-Hydroxy-L-kynurenine + H2O <=> 3-Hydroxyanthranilate + L-Alanine (R02668, EC 3.7.1.3). Catalysed by kynureninase: kynU (LYSCAS_30060).
(5) 3-Hydroxyanthranilate => 2-Amino-3-carboxymuconate semialdehyde. 3-Hydroxyanthranilate + Oxygen <=> 2-Amino-3-carboxymuconate semialdehyde (R02665, EC 1.13.11.6). Catalysed by 3-hydroxyanthranilate 3,4-dioxygenase: nbaC (LYSCAS_29980).
(6) 2-Amino-3-carboxymuconate semialdehyde => Quinolinate. Quinolinate + H2O <=> 2-Amino-3-carboxymuconate semialdehyde (R04293). Non-enzymatic.
(7) Quinolinate => Nicotinate D-ribonucleotide. Nicotinate D-ribonucleotide + Diphosphate + CO2 <=> Quinolinate + 5-Phospho-alpha-D-ribose 1-diphosphate (R03348, EC 2.4.2.19). Catalysed by nicotinate-nucleotide pyrophosphorylase (carboxylating): nadC (LYSCAS_19950).
(8) Nicotinate D-ribonucleotide => Deamino-NAD+. ATP + Nicotinate D-ribonucleotide <=> Diphosphate + Deamino-NAD+ (R03005, EC 2.7.7.18). Catalysed by nicotinate-nucleotide adenylyltransferase: LYSCAS_20970.
(9) Deamino-NAD+ => NAD+. ATP + Deamino-NAD+ + Ammonia <=> AMP + Diphosphate + NAD+ (R00189, EC 6.3.1.5). Catalysed by NAD+ synthase: nadE (LYSCAS_07580).

## Reaction sequence 14
(1) L-Glutamine => Carbamoyl phosphate. 2 ATP + L-Glutamine + HCO3- + H2O <=> 2 ADP + Orthophosphate + L-Glutamate + Carbamoyl phosphate (R00575, EC 6.3.5.5). Catalysed by carbamoyl-phosphate synthase large subunit: carB (LYSCAS_28820); carbamoyl-phosphate synthase small subunit: carA (LYSCAS_28850).
(2) Carbamoyl phosphate => N-Carbamoyl-L-aspartate. Carbamoyl phosphate + L-Aspartate <=> Orthophosphate + N-Carbamoyl-L-aspartate (R01397, EC 2.1.3.2). Catalysed by aspartate carbamoyltransferase catalytic subunit: pyrB (LYSCAS_18460).
(3) N-Carbamoyl-L-aspartate => (S)-Dihydroorotate. (S)-Dihydroorotate + H2O <=> N-Carbamoyl-L-aspartate (R01993, EC 3.5.2.3). Catalysed by dihydroorotase: pyrC (LYSCAS_01330).
(4) (S)-Dihydroorotate => Orotate. (S)-Dihydroorotate + Quinone <=> Orotate + Hydroquinone (R01868, EC 1.3.5.2). Catalysed by dihydroorotate dehydrogenase: pyrD (LYSCAS_23760).
(5) Orotate + 5-Phospho-alpha-D-ribose 1-diphosphate => Orotidine 5'-phosphate. Orotidine 5'-phosphate + Diphosphate <=> Orotate + 5-Phospho-alpha-D-ribose 1-diphosphate (R01870, EC 2.4.2.10). Catalysed by orotate phosphoribosyltransferase: pyrE (LYSCAS_14040).
(6) Orotidine 5'-phosphate => UMP. Orotidine 5'-phosphate <=> UMP + CO2 (R00965, EC 4.1.1.23). Catalysed by orotidine-5'-phosphate decarboxylase: pyrF (LYSCAS_08220).

## Reaction sequence 15 (genes listed for only part of it)
(1) Sulfur-carrier protein => Adenylyl-[sulfur-carrier protein]. Reaction R07459. No gene is listed for this step.
(2) Adenylyl-[sulfur-carrier protein] => Thiocarboxy-[sulfur-carrier protein]. Reaction R07461. No gene is listed for this step.
(3) New starting compound: L-Tyrosine => Iminoglycine. Reaction R10246. No gene is listed for this step.
(4) 1-Deoxy-D-xylulose 5-phosphate + Iminoglycine + Thiocarboxy-[sulfur-carrier protein] => 2-[(2R,5Z)-2-Carboxy-4-methylthiazol-5(2H)-ylidene]ethyl phosphate. 1-Deoxy-D-xylulose 5-phosphate + Iminoglycine + Thiocarboxy-[sulfur-carrier protein] <=> 2-[(2R,5Z)-2-Carboxy-4-methylthiazol-5(2H)-ylidene]ethyl phosphate + Sulfur-carrier protein + 2 H2O (R10247, EC 2.8.1.10). Catalysed by thiazole synthase: thiG (LYSCAS_17680).
(5) 2-[(2R,5Z)-2-Carboxy-4-methylthiazol-5(2H)-ylidene]ethyl phosphate => 2-(2-Carboxy-4-methylthiazol-5-yl)ethyl phosphate. Reaction R09977. No gene is listed for this step.
(6) New starting compound: Aminoimidazole ribotide => 4-Amino-2-methyl-5-(phosphooxymethyl)pyrimidine. Aminoimidazole ribotide + S-Adenosyl-L-methionine <=> 4-Amino-2-methyl-5-(phosphooxymethyl)pyrimidine + 5'-Deoxyadenosine + L-Methionine + Formate + CO (R03472, EC 4.1.99.17). Catalysed by phosphomethylpyrimidine synthase: thiC (LYSCAS_16810).
(7) 4-Amino-2-methyl-5-(phosphooxymethyl)pyrimidine => 4-Amino-5-hydroxymethyl-2-methylpyrimidine diphosphate. ATP + 4-Amino-2-methyl-5-(phosphooxymethyl)pyrimidine <=> ADP + 4-Amino-5-hydroxymethyl-2-methylpyrimidine diphosphate (R04509, EC 2.7.4.7). Catalysed by hydroxymethylpyrimidine/phosphomethylpyrimidine kinase: thiD (LYSCAS_23790).
(8) 4-Amino-5-hydroxymethyl-2-methylpyrimidine diphosphate + 2-(2-Carboxy-4-methylthiazol-5-yl)ethyl phosphate => Thiamin monophosphate. 4-Amino-5-hydroxymethyl-2-methylpyrimidine diphosphate + 2-(2-Carboxy-4-methylthiazol-5-yl)ethyl phosphate <=> Thiamin monophosphate + Diphosphate + CO2 (R10712, EC 2.5.1.3). Catalysed by thiamine-phosphate pyrophosphorylase: thiE (LYSCAS_17000).
(9) Thiamin monophosphate => Thiamin diphosphate. ATP + Thiamin monophosphate <=> ADP + Thiamin diphosphate (R00617, EC 2.7.4.16). Catalysed by thiamine-monophosphate kinase: thiL (LYSCAS_08100).

## Reaction sequence 16 (genes listed for only part of it)
(1) D-Erythrose 4-phosphate <=> 4-Phospho-D-erythronate. Reaction R01825. No gene is listed for this step.
(2) 4-Phospho-D-erythronate <=> 2-Oxo-3-hydroxy-4-phosphobutanoate. Reaction R04210. No gene is listed for this step.
(3) 2-Oxo-3-hydroxy-4-phosphobutanoate <=> O-Phospho-4-hydroxy-L-threonine. O-Phospho-4-hydroxy-L-threonine + 2-Oxoglutarate <=> 2-Oxo-3-hydroxy-4-phosphobutanoate + L-Glutamate (R05085, EC 2.6.1.52). Catalysed by phosphoserine aminotransferase: serC (LYSCAS_27440).
(4) O-Phospho-4-hydroxy-L-threonine => 2-Amino-3-oxo-4-phosphonooxybutyrate. O-Phospho-4-hydroxy-L-threonine + NAD+ <=> 2-Amino-3-oxo-4-phosphonooxybutyrate + NADH + H+ (R05681, EC 1.1.1.262). Catalysed by 4-hydroxythreonine-4-phosphate dehydrogenase: pdxA (LYSCAS_05800).
(5) 2-Amino-3-oxo-4-phosphonooxybutyrate => 3-Amino-2-oxopropyl phosphate. 2-Amino-3-oxo-4-phosphonooxybutyrate <=> 3-Amino-2-oxopropyl phosphate + CO2 (R07406, EC 1.1.1.262). Catalysed by 4-hydroxythreonine-4-phosphate dehydrogenase: pdxA.
(6) 3-Amino-2-oxopropyl phosphate => Pyridoxine phosphate. 3-Amino-2-oxopropyl phosphate + 1-Deoxy-D-xylulose 5-phosphate <=> Pyridoxine phosphate + Orthophosphate + 2 H2O (R05838, EC 2.6.99.2). Catalysed by pyridoxine 5-phosphate synthase: pdxJ (LYSCAS_12310).
(7) Pyridoxine phosphate => Pyridoxal phosphate. Pyridoxine phosphate + Oxygen <=> Hydrogen peroxide + Pyridoxal phosphate (R00278, EC 1.4.3.5). Catalysed by pyridoxamine 5'-phosphate oxidase: pdxH (LYSCAS_18370).

## Reaction sequence 17 (genes listed for only part of it)
(1) L-Valine <=> 3-Methyl-2-oxobutanoic acid. L-Valine + 2-Oxoglutarate <=> 3-Methyl-2-oxobutanoic acid + L-Glutamate (R01214, EC 2.6.1.42). Catalysed by branched-chain amino acid aminotransferase: ilvE (LYSCAS_17750).
(2) 3-Methyl-2-oxobutanoic acid => 2-Dehydropantoate. 5,10-Methylenetetrahydrofolate + 3-Methyl-2-oxobutanoic acid + H2O <=> Tetrahydrofolate + 2-Dehydropantoate (R01226, EC 2.1.2.11). Catalysed by 3-methyl-2-oxobutanoate hydroxymethyltransferase: panB (LYSCAS_23880).
(3) 2-Dehydropantoate => (R)-Pantoate. Reaction R02472. No gene is listed for this step.
(4) New starting compound: L-Aspartate => beta-Alanine. L-Aspartate <=> beta-Alanine + CO2 (R00489, EC 4.1.1.11). Catalysed by aspartate 1-decarboxylase: panD (LYSCAS_23900).
(5) (R)-Pantoate + beta-Alanine => Pantothenate. ATP + (R)-Pantoate + beta-Alanine <=> AMP + Diphosphate + Pantothenate (R02473, EC 6.3.2.1). Catalysed by pantoate--beta-alanine ligase: panC (LYSCAS_23890).

## Reaction sequence 18 (genes listed for only part of it)
(1) Tetrahydrofolate => 5,10-Methylenetetrahydrofolate. 5,10-Methylenetetrahydrofolate + Glycine + H2O <=> Tetrahydrofolate + L-Serine (R00945, EC 2.1.2.1). Catalysed by glycine hydroxymethyltransferase: glyA (LYSCAS_08200).
(2) 5,10-Methylenetetrahydrofolate <=> 5,10-Methenyltetrahydrofolate. 5,10-Methylenetetrahydrofolate + NADP+ <=> 5,10-Methenyltetrahydrofolate + NADPH (R01220, EC 1.5.1.5). Catalysed by methylenetetrahydrofolate dehydrogenase (NADP+) / methenyltetrahydrofolate cyclohydrolase: folD (LYSCAS_28220).
(3) 5,10-Methenyltetrahydrofolate <=> 10-Formyltetrahydrofolate. 5,10-Methenyltetrahydrofolate + H2O <=> 10-Formyltetrahydrofolate + H+ (R01655, EC 3.5.4.9). Catalysed by methylenetetrahydrofolate dehydrogenase (NADP+) / methenyltetrahydrofolate cyclohydrolase: folD.
(4) 10-Formyltetrahydrofolate => Tetrahydrofolate. Reaction R00943. No gene is listed for this step.

## Further reactions
- Uroporphyrinogen III => Precorrin 2. 2 S-Adenosyl-L-methionine + Uroporphyrinogen III <=> 2 S-Adenosyl-L-homocysteine + Precorrin 2 (R03194, EC 2.1.1.107). Catalysed by uroporphyrin-III C-methyltransferase: LYSCAS_11300.
- 1,4-Dihydroxy-2-naphthoyl-CoA => 1,4-Dihydroxy-2-naphthoate. 1,4-Dihydroxy-2-naphthoyl-CoA + H2O <=> 1,4-Dihydroxy-2-naphthoate + CoA (R07262, EC 3.1.2.28). Catalysed by 1,4-dihydroxy-2-naphthoyl-CoA hydrolase: LYSCAS_13420.
- Demethylmenaquinol => Menaquinol. Demethylmenaquinol + S-Adenosyl-L-methionine <=> Menaquinol + S-Adenosyl-L-homocysteine (R09736, EC 2.1.1.163). Catalysed by demethylmenaquinone methyltransferase / 2-methoxy-6-polyprenyl-1,4-benzoquinol methylase: ubiE.
- Cob(II)yrinate a,c diamide => Adenosyl cobyrinate a,c diamide. 2 ATP + 2 Cob(II)yrinate a,c diamide + [Reduced NADPH---hemoprotein reductase] <=> 2 Triphosphate + 2 Adenosyl cobyrinate a,c diamide + [Oxidized NADPH---hemoprotein reductase] (R12184, EC 2.5.1.17). Catalysed by cob(I)alamin adenosyltransferase: LYSCAS_05750.
- Coproporphyrin III => Fe-coproporphyrin III. Fe-coproporphyrin III + 2 H+ <=> Coproporphyrin III + Fe2+ (R11329, EC 4.99.1.9). Catalysed by protoporphyrin/coproporphyrin ferrochelatase: hemH.
- D-Glucose 1-phosphate => UDP-glucose. UTP + D-Glucose 1-phosphate <=> Diphosphate + UDP-glucose (R00289, EC 2.7.7.9). Catalysed by UTP--glucose-1-phosphate uridylyltransferase: galU (LYSCAS_28020).
- UDP-glucose => UDP-glucuronate. UDP-glucose + H2O + 2 NAD+ <=> UDP-glucuronate + 2 NADH + 2 H+ (R00286, EC 1.1.1.22). Catalysed by UDPglucose 6-dehydrogenase: ugd (LYSCAS_30250).
- Thiamin monophosphate => Thiamine. Thiamin monophosphate + H2O <=> Thiamine + Orthophosphate (R02135, EC 3.1.3.1). Catalysed by alkaline phosphatase: phoA.
- 8-Amino-7-(carboxyamino)nonanoate => Dethiobiotin. 8-Amino-7-(carboxyamino)nonanoate + ATP <=> Dethiobiotin + ADP + Orthophosphate (R12934, EC 6.3.3.3). Catalysed by dethiobiotin synthetase: bioD.
- 4-Amino-4-deoxychorismate => 4-Aminobenzoate. 4-Amino-4-deoxychorismate <=> 4-Aminobenzoate + Pyruvate (R05553, EC 4.1.3.38). Catalysed by 4-amino-4-deoxychorismate lyase: pabC (LYSCAS_02290).
- Phylloquinone => Phylloquinol. Phylloquinone + NADH + H+ <=> Phylloquinol + NAD+ (R03816, EC 1.6.5.2). Catalysed by NAD(P)H dehydrogenase (quinone): LYSCAS_05340.
- Heme => Heme O. Heme + H2O + trans,trans-Farnesyl diphosphate <=> Heme O + Diphosphate (R07411, EC 2.5.1.141). Catalysed by heme o synthase: cyoE (LYSCAS_14320).
- Heme O => Heme A. Heme O + H2O + 2 Acceptor <=> Heme A + 2 Reduced acceptor (R07412, EC 1.17.99.9). Catalysed by heme a synthase: LYSCAS_14310.
- GTP => 7,8-Dihydroneopterin 3'-triphosphate. GTP + H2O <=> 7,8-Dihydroneopterin 3'-triphosphate + Formate (R00424, EC 3.5.4.16). Catalysed by GTP cyclohydrolase IA: folE; GTP cyclohydrolase IB: folE2.
- 7,8-Dihydroneopterin 3'-triphosphate => 6-Pyruvoyltetrahydropterin. 7,8-Dihydroneopterin 3'-triphosphate <=> 6-Pyruvoyltetrahydropterin + Triphosphate (R04286, EC 4.2.3.12). Catalysed by 6-pyruvoyltetrahydropterin/6-carboxytetrahydropterin synthase: ptps (LYSCAS_16220).
- 4-Methyl-5-(2-phosphooxyethyl)thiazole + 4-Amino-5-hydroxymethyl-2-methylpyrimidine diphosphate => Thiamin monophosphate. 4-Amino-5-hydroxymethyl-2-methylpyrimidine diphosphate + 4-Methyl-5-(2-phosphooxyethyl)thiazole <=> Diphosphate + Thiamin monophosphate (R03223, EC 2.5.1.3). Catalysed by thiamine-phosphate pyrophosphorylase: thiE.
- Menaquinone => Menaquinol. Menaquinone + H+ + NADH <=> Menaquinol + NAD+ (R02964, EC 1.6.5.2). Catalysed by NAD(P)H dehydrogenase (quinone): LYSCAS_05340.
- NAD+ => NADP+. ATP + NAD+ <=> ADP + NADP+ (R00104, EC 2.7.1.23). Catalysed by NAD+ kinase: nadK (LYSCAS_30150).
- Dihydrofolate <=> Folate. Dihydrofolate + NAD+ <=> Folate + NADH + H+ (R02235, EC 1.5.1.3). Catalysed by dihydrofolate reductase: folA.
- Folate => Tetrahydrofolate. Tetrahydrofolate + 2 NAD+ <=> Folate + 2 NADH + 2 H+ (R00937, EC 1.5.1.3). Catalysed by dihydrofolate reductase: folA.
- Tetrahydrofolate <=> THF-L-glutamate. ATP + Tetrahydrofolate + L-Glutamate <=> ADP + Orthophosphate + THF-L-glutamate (R00942, EC 6.3.2.17). Catalysed by dihydrofolate synthase / folylpolyglutamate synthase: folC.
- Folate => Tetrahydrofolate. Tetrahydrofolate + 2 NADP+ <=> Folate + 2 NADPH + 2 H+ (R00940, EC 1.5.1.3). Catalysed by dihydrofolate reductase: folA.
- Dihydrofolate <=> Folate. Dihydrofolate + NADP+ <=> Folate + NADPH + H+ (R02236, EC 1.5.1.3). Catalysed by dihydrofolate reductase: folA.
- UDP-glucuronate <=> UDP-D-galacturonate (R01385, EC 5.1.3.6). Catalysed by UDP-glucuronate 4-epimerase: wbnF (LYSCAS_11830).
- 4-Amino-5-hydroxymethyl-2-methylpyrimidine => 4-Amino-2-methyl-5-(phosphooxymethyl)pyrimidine. ATP + 4-Amino-5-hydroxymethyl-2-methylpyrimidine <=> ADP + 4-Amino-2-methyl-5-(phosphooxymethyl)pyrimidine (R03471, EC 2.7.1.49). Catalysed by hydroxymethylpyrimidine/phosphomethylpyrimidine kinase: thiD.
- Enzyme N6-(dihydrolipoyl)lysine <=> Enzyme N6-(lipoyl)lysine. Enzyme N6-(dihydrolipoyl)lysine + NAD+ <=> Enzyme N6-(lipoyl)lysine + NADH + H+ (R07618, EC 1.8.1.4). Catalysed by dihydrolipoyl dehydrogenase: lpdA (LYSCAS_15800), ldp (LYSCAS_30390).
- L-Methionine => S-Adenosyl-L-methionine. Orthophosphate + Diphosphate + S-Adenosyl-L-methionine <=> ATP + L-Methionine + H2O (R00177, EC 2.5.1.6). Catalysed by S-adenosylmethionine synthetase: metK (LYSCAS_17800).
- Cob(I)alamin => Cobamide coenzyme. ATP + Cob(I)alamin <=> Triphosphate + Cobamide coenzyme (R01492, EC 2.5.1.17). Catalysed by cob(I)alamin adenosyltransferase: LYSCAS_05750.
- Biopterin => Tetrahydrobiopterin. Tetrahydrobiopterin + 2 NADP+ <=> Biopterin + 2 NADPH + 2 H+ (R01812, EC 1.5.1.33). Catalysed by pteridine reductase: ptr1 (LYSCAS_14390).
- 3-(4-Hydroxyphenyl)pyruvate => Homogentisate. 3-(4-Hydroxyphenyl)pyruvate + Oxygen <=> Homogentisate + CO2 (R02521, EC 1.13.11.27). Catalysed by 4-hydroxyphenylpyruvate dioxygenase: LYSCAS_09260.
- Biopterin => 7,8-Dihydrobiopterin. 7,8-Dihydrobiopterin + NADP+ <=> Biopterin + NADPH + H+ (R12644, EC 1.5.1.33). Catalysed by pteridine reductase: ptr1.
- 7,8-Dihydrobiopterin => Tetrahydrobiopterin. Tetrahydrobiopterin + NADP+ <=> 7,8-Dihydrobiopterin + NADPH + H+ (R11765, EC 1.5.1.3, 1.5.1.33). Catalysed by dihydrofolate reductase: folA; pteridine reductase: ptr1.
- THF-polyglutamate <=> THF-polyglutamate. ATP + THF-polyglutamate(n) + L-Glutamate <=> ADP + Orthophosphate + THF-polyglutamate(n+1) (R04241, EC 6.3.2.17). Catalysed by dihydrofolate synthase / folylpolyglutamate synthase: folC.

Name of this pathway: Biosynthesis of cofactors - Noviluteimonas caseinilytica
KEGG pathway lcas01240

## Modules complete in this genome
- Riboflavin biosynthesis, plants and bacteria, GTP => riboflavin/FMN/FAD (M00125)
- Tetrahydrofolate biosynthesis, GTP => THF (M00126)
- Adenine ribonucleotide biosynthesis, IMP => ADP,ATP (M00049)
- Pyrimidine ribonucleotide biosynthesis, UMP => UDP/UTP,CDP/CTP (M00052)
- Glutathione biosynthesis, glutamate => glutathione (M00118)
- Coenzyme A biosynthesis, pantothenate => CoA (M00120)
- Heme biosynthesis, plants and bacteria, glutamate => heme (M00121)
- Biotin biosynthesis, pimeloyl-ACP/CoA => biotin (M00123)
- Pimeloyl-ACP biosynthesis, BioC-BioH pathway, malonyl-ACP => pimeloyl-ACP (M00572)
- Lipoic acid biosynthesis, plants and bacteria, octanoyl-ACP => dihydrolipoyl-E2/H (M00881)
- Molybdenum cofactor biosynthesis, GTP => molybdenum cofactor (M00880)
